A KEGG organism pathway
Organism: Psychrobacter sp. PAMC27889 (Prokaryotes > Bacteria > other Gammaproteobacteria > Psychrobacter)
Genes are placed on KEGG's reference pathway by orthology. The organism may not use every step.
Only part of this genome's gene assignments is listed here.

Genes
dnaK (E5677_13570): molecular chaperone DnaK [K04043]
groL (E5677_10280): chaperonin GroEL [K04077; EC 5.6.1.7]
htpG (E5677_02305): molecular chaperone HtpG [K04079]

This pathway is Integrated stress response (ISR) signaling pathway - Psychrobacter sp. PAMC27889.
KEGG pathway psyp04156
Class: Cellular Processes > Cell growth and death
